Path2Models BMID000000142343: Cyanoamino acid metabolism
Organism: Streptococcus pneumoniae SPN034183
3 reactions and 3 genes.
The model assigns no subsystems; reactions are grouped by the KEGG pathway of their KEGG reaction, so a group may be only a fragment of its pathway. Arrows are two-way because the pipeline did not curate directions.

1. 5,10-Methylenetetrahydrofolate:glycine hydroxymethyltransferase (MNXR2619_i), EC 2.1.2.1
   (6R)-5,10-methylenetetrahydrofolate + H2O + glycine <=> L-serine + (6S)-5,6,7,8-tetrahydrofolate  (intracellular)
   Genes: SPN034183_09220

2. L-aspartate:ammonia ligase (AMP-forming) (MNXR844_i), EC 6.3.1.1, 6.3.5.4
   H(+) + diphosphate(3-) + AMP + L-asparagine zwitterion <=> NH4(+) + ATP + L-aspartate(1-)  (intracellular)
   Genes: SPN034183_17340 or SPN034183_17610

3. L-Asparagine amidohydrolase (MNXR842_i), EC 3.5.1.1, 3.5.1.38, 3.5.5.4
   NH4(+) + L-aspartate(1-) <=> L-asparagine zwitterion + H2O  (intracellular)
   Genes: SPN034183_17610 or SPN034183_17340